deadend in an organism or community that the file does not name
Subsystem of bacc_sp_cf (Porthmeus/MeMoMe), a genome-scale metabolic model of an organism or community that the file does not name. It holds 8 reactions.

1. gcaldLump
   CoA + Glycolaldehyde → H2O + Acetyl-CoA  (cytosol)

2. ATP:lipoate adenylyltransferase, EC 2.7.7.63
   H+ + ATP + Lipoate ⇌ PPi + Lipoyl-AMP  (cytosol)

3. Imidazole acetaldehyde:NAD+ oxidoreductase, EC 1.2.1.3
   NAD + H2O + Imidazole acetaldehyde → 2 H+ + NADH + 4-Imidazoleacetate  (cytosol)

4. ATP:selenide, water phosphotransferase, EC 2.7.9.3
   ATP + H2O + Selenide + H+ ⇌ Phosphate + AMP + Selenophosphate  (cytosol)

5. Octaprenyl-hydroxybenzoate decarboxylase, EC 4.1.1.-
   H+ + 3-Octaprenyl-4-hydroxybenzoate → CO2 + 2-Octaprenylphenol  (cytosol)

6. Isochorismate pyruvate-hydrolase, EC 3.3.2.1
   H2O + Isochorismate → Pyruvate + 2,3-Dihydroxy-2,3-dihydrobenzoate  (cytosol)

7. 4-Nitrophenyl phosphate phosphohydrolase, EC 3.1.3.1, 3.1.3.2, 3.1.3.41
   H2O + 4-Nitrophenyl phosphate → H+ + Phosphate + PNP  (cytosol)

8. Coenzyme B:coenzyme M:methanophenazine oxidoreductase, EC 1.8.98.1
   CoM-S-S-CoB + Dihydromethanophenazine → Methanophenazine + HTP + CoM  (cytosol)